One subsystem of Model Exported from COBRA Toolbox (emilpaulitz/PCM), a genome-scale metabolic model of an organism or community that the file does not name: 3 reactions and 2 genes.

1. (spontaneous)
   L-glutamic <=> H2O, water + H+, proton + (S)-1-pyrroline-5-carboxylate  (chloroplast)

2. L-arginine amidinohydrolase, EC 3.5.3.1
   H2O, water + L-Arginine <=> L-Ornithine + Urea  (chloroplast)
   Genes: lcl_NC_029259.1_prot_XP_015636156.1_51
   Note: Imported from aragem model, gpr from Uniprot

3. L-ornithine:2-oxo-acid aminotransferase, EC 2.6.1.13
   alpha-Ketoglutarate, 2-Oxoglutarate + L-Ornithine + H+, proton <=> Glutamate + L-glutamic  (chloroplast)
   Genes: lcl_NC_029260.1_prot_XP_015640664.1_1737
   Note: Evidence and GPR from Uniprot or BRENDA

Genes: lcl_NC_029259.1_prot_XP_015636156.1_51, lcl_NC_029260.1_prot_XP_015640664.1_1737

Subsystem: MetaCyc:L-arginine degradation VI (arginase 2 pathway)